Ubiquinone and other terpenoid-quinone biosynthesis in Nitrosomonas europaea ATCC 19718
Subsystem of Nitrosomonas_europaea_ATCC_19718_SEED_model (chaplenf/microBiome-v3.4), a genome-scale metabolic model of Nitrosomonas europaea ATCC 19718. It holds 17 reactions and 14 genes.
The model file names no subsystems; reactions are grouped by the subsystem or pathway that their identifiers have in BiGG, VMH, KEGG or MetaCyc, so a group may be only a fragment of its pathway.

1. s-adenosylmethione:2-demethylmenaquinol methyltransferase, EC 2.1.1.163
   S-Adenosyl-L-methionine + H+ + 2dmmq7 → S-Adenosyl-homocysteine + mql7  (cytosol)
   Genes: peg.1102

2. 2-octaprenyl-6-hydroxyphenol methylase, EC 2.1.1.64
   S-Adenosyl-L-methionine + 2-Octaprenyl-6-hydroxyphenol ⇌ S-Adenosyl-homocysteine + H+ + 2-Octaprenyl-6-methoxyphenol  (cytosol)
   Genes: peg.2435

3. 3-demethylubiquinone-9 3-o-methyltransferase, EC 2.1.1.64
   S-Adenosyl-L-methionine + 2-Octaprenyl-3-methyl-5-hydroxy-6-methoxy-1,4-benzoquinone ⇌ S-Adenosyl-homocysteine + Ubiquinone-8  (cytosol)
   Genes: peg.2435

4. rxn03396, EC 1.14.13.-
   NADPH + O2 + 2-Octaprenyl-6-methoxyphenol → H2O + NADP + H+ + 2-Octaprenyl-6-methoxy-1,4-benzoquinone  (cytosol)
   Genes: peg.846

5. rxn03397, EC 2.1.1.-
   S-Adenosyl-L-methionine + 2-Octaprenyl-6-methoxy-1,4-benzoquinone → S-Adenosyl-homocysteine + H+ + 2-Octaprenyl-3-methyl-6-methoxy-1,4-benzoquinone  (cytosol)
   Genes: peg.1102

6. 2-Octaprenyl-3-methyl-6-methoxy-1,4-benzoquinone ,NADPH2:oxygen, EC 1.14.13.-
   NADPH + O2 + 2-Octaprenyl-3-methyl-6-methoxy-1,4-benzoquinone → H2O + NADP + 2-Octaprenyl-3-methyl-5-hydroxy-6-methoxy-1,4-benzoquinone  (cytosol)
   Genes: peg.1452 or peg.1602

7. O-succinylbenzoate-CoA synthase, EC 4.2.1.113
   SHCHC → H2O + Succinylbenzoate  (cytosol)

8. O-Succinylbenzoate:CoA ligase (AMP-forming), EC 6.2.1.26
   ATP + CoA + H+ + Succinylbenzoate → AMP + PPi + Succinylbenzoyl-CoA  (cytosol)

9. rxn05024, EC 4.1.3.36
   H+ + Succinylbenzoyl-CoA → H2O + 1,4-Dihydroxy-2-naphthoyl-CoA  (cytosol)

10. rxn05023, EC 3.1.2.28
   H2O + 1,4-Dihydroxy-2-naphthoyl-CoA → CoA + H+ + 1-4-Dihydroxy-2-naphthoate  (cytosol)

11. Chorismate hydroxymutase, EC 5.4.4.2, 5.4.99.6
   Chorismate ⇌ Isochorismate  (cytosol)

12. L-Tyrosine:2-oxoglutarate aminotransferase, EC 2.6.1.1
   2-Oxoglutarate + L-Tyrosine ⇌ L-Glutamate + p-hydroxyphenylpyruvate  (cytosol)
   Genes: (peg.322 and peg.627)or peg.759

13. rxn04674, EC 2.1.1.-
   S-Adenosyl-L-methionine + Demethylphylloquinone → S-Adenosyl-homocysteine + H+ + Vitamin K1  (cytosol)
   Genes: peg.1102

14. chorismate pyruvate-lyase (4-hydroxybenzoate-forming), EC 4.1.3.40
   Chorismate → Pyruvate + 4-Hydroxybenzoate  (cytosol)
   Genes: peg.1760

15. Hydroxybenzoate octaprenyltransferase, EC 2.5.1.-
   4-Hydroxybenzoate + Farnesylfarnesylgeraniol → PPi + 3-Octaprenyl-4-hydroxybenzoate  (cytosol)
   Genes: peg.1761

16. Octaprenyl-hydroxybenzoate decarboxylase, EC 4.1.1.-
   H+ + 3-Octaprenyl-4-hydroxybenzoate → CO2 + 2-Octaprenylphenol  (cytosol)
   Genes: peg.1762 or peg.58

17. rxn03394, EC 1.14.13.-
   NADPH + O2 + H+ + 2-Octaprenylphenol → H2O + NADP + 2-Octaprenyl-6-hydroxyphenol  (cytosol)
   Genes: peg.1790 or peg.91